# Cardiolipin Biosynthesis CL(16:0/20:4(5Z,8Z,11Z,14Z)/18:0/20:4(5Z,8Z,11Z,14Z)) (SMP0068762, PW069775)

Organism: Mus musculus
Category: Metabolic

## Reactions and transport
1. NADH + Dihydroxyacetone phosphate + Hydrogen Ion => NAD + Glycerol 3-phosphate; catalysed by Glycerol-3-phosphate dehydrogenase [NAD(+)], cytoplasmic (Gpd1)
2. Palmityl-CoA + Glycerol 3-phosphate => Coenzyme A + LPA(16:0/0:0); catalysed by Glycerol-3-phosphate acyltransferase 1, mitochondrial (Gpam)
3. Arachidonyl-CoA + LPA(16:0/0:0) => Coenzyme A + PA(16:0/20:4(5Z,8Z,11Z,14Z)); catalysed by 1-acyl-sn-glycerol-3-phosphate acyltransferase epsilon (Agpat5)
4. Transport: PA(16:0/20:4(5Z,8Z,11Z,14Z)) [Mitochondrial Outer Membrane] => PA(16:0/20:4(5Z,8Z,11Z,14Z)) [Mitochondrial Inner Membrane]
5. Cytidine triphosphate + PA(16:0/20:4(5Z,8Z,11Z,14Z)) => CDP-DG(16:0/20:4(5Z,8Z,11Z,14Z)) + Pyrophosphate; catalysed by Phosphatidate cytidylyltransferase 2 (Cds2); EC 2.7.7.41
6. CDP-DG(16:0/20:4(5Z,8Z,11Z,14Z)) + Glycerol 3-phosphate => Cytidine monophosphate + PGP(16:0/20:4(5Z,8Z,11Z,14Z)); catalysed by CDP-diacylglycerol--glycerol-3-phosphate 3-phosphatidyltransferase, mitochondrial (Pgs1); EC 2.7.8.5
7. Water + PGP(16:0/20:4(5Z,8Z,11Z,14Z)) => PG(16:0/20:4(5Z,8Z,11Z,14Z)) + Phosphate; catalysed by Phosphatidylglycerophosphatase and protein-tyrosine phosphatase 1 (Ptpmt1)
8. PG(16:0/20:4(5Z,8Z,11Z,14Z)) + CDP-DG(18:0/20:4(5Z,8Z,11Z,14Z)) => Cytidine monophosphate + CL(16:0/20:4(5Z,8Z,11Z,14Z)/18:0/20:4(5Z,8Z,11Z,14Z)); catalysed by Cardiolipin synthase (CMP-forming) (Crls1)

## Linked pathways
Glycolysis via Dihydroxyacetone phosphate

## Proteins
Glycerol-3-phosphate acyltransferase 1, mitochondrial (Gpam, Q61586); Phosphatidylglycerophosphatase and protein-tyrosine phosphatase 1 (Ptpmt1, Q66GT5); CDP-diacylglycerol--glycerol-3-phosphate 3-phosphatidyltransferase, mitochondrial (Pgs1, Q8BHF7); Phosphatidate cytidylyltransferase 2 (Cds2, Q99L43); 1-acyl-sn-glycerol-3-phosphate acyltransferase epsilon (Agpat5, Q9D1E8); Cardiolipin synthase (CMP-forming) (Crls1, Q80ZM8); Glycerol-3-phosphate dehydrogenase [NAD(+)], cytoplasmic (Gpd1, P13707)

## Metabolites
Arachidonyl-CoA; CDP-DG(16:0/20:4(5Z,8Z,11Z,14Z)); CDP-DG(18:0/20:4(5Z,8Z,11Z,14Z)); CL(16:0/20:4(5Z,8Z,11Z,14Z)/18:0/20:4(5Z,8Z,11Z,14Z)); Coenzyme A; Cytidine monophosphate; Cytidine triphosphate; Dihydroxyacetone phosphate; Glycerol 3-phosphate; Hydrogen Ion; LPA(16:0/0:0); NAD; NADH; PA(16:0/20:4(5Z,8Z,11Z,14Z)); PG(16:0/20:4(5Z,8Z,11Z,14Z)); PGP(16:0/20:4(5Z,8Z,11Z,14Z)); Palmityl-CoA; Phosphate; Pyrophosphate; Water

## Description
Cardiolipin (CL) is an important component of the inner mitochondrial membrane where it constitutes about 20% of the total lipid composition. It is essential for the optimal function of numerous enzymes that are involved in mitochondrial energy metabolism (Wikipedia). Cardiolipin biosynthesis occurs mainly in the mitochondria, but there also exists an alternative synthesis route for CDP-diacylglycerol that takes place in the endoplasmic reticulum. This second route may supplement this pathway. All membrane-localized enzymes are coloured dark green in the image. First, dihydroxyacetone phosphate (or glycerone phosphate) from glycolysis is used by the cytosolic enzyme glycerol-3-phosphate dehydrogenase [NAD(+)] to synthesize sn-glycerol 3-phosphate. Second, the mitochondrial outer membrane enzyme glycerol-3-phosphate acyltransferase esterifies an acyl-group to the sn-1 position of sn-glycerol 3-phosphate to form 1-acyl-sn-glycerol 3-phosphate (lysophosphatidic acid or LPA). Third, the enzyme 1-acyl-sn-glycerol-3-phosphate acyltransferase converts LPA into phosphatidic acid (PA or 1,2-diacyl-sn-glycerol 3-phosphate) by esterifying an acyl-group to the sn-2 position of the glycerol backbone. PA is then transferred to the inner mitochondrial membrane to continue cardiolipin synthesis. Fourth, magnesium-dependent phosphatidate cytidylyltransferase catalyzes the conversion of PA into CDP-diacylglycerol. Fifth, CDP-diacylglycerol--glycerol-3-phosphate 3-phosphatidyltransferase synthesizes phosphatidylglycerophosphate (PGP). Sixth, phosphatidylglycerophosphatase and protein-tyrosine phosphatase dephosphorylates PGP to form phosphatidylglycerol (PG). Last, cardiolipin synthase catalyzes the synthesis of cardiolipin by transferring a phosphatidyl group from a second CDP-diacylglycerol to PG. It requires a divalent metal cation cofactor.